Path2Models BMID000000141219: Aminoacyl-tRNA biosynthesis
Organism: Staphylococcus aureus (strain Mu3 / ATCC 700698)
24 reactions and 24 genes.
The model assigns no subsystems; reactions are grouped by the KEGG pathway of their KEGG reaction, so a group may be only a fragment of its pathway. Arrows are two-way because the pipeline did not curate directions.

1. 10-Formyltetrahydrofolate:L-methionyl-tRNA N-formyltransferase (MNXR55425_i), EC 2.1.2.9
   (6S)-5,6,7,8-tetrahydrofolate + N-formylmethionyl-tRNA(fMet) ⇌ 10-formyltetrahydrofolate(2-) + Met-tRNA(Met)  (intracellular)
   Genes: SAHV_1206

2. L-Methionine:tRNAMet ligase (AMP-forming) (MNXR48613_i), EC 6.1.1.10
   H(+) + diphosphate(3-) + AMP + Met-tRNA(Met) ⇌ ATP + L-methionine zwitterion + tRNA(Met)  (intracellular)
   Genes: SAHV_0487

3. L-Cysteine:tRNA(Cys) ligase (AMP-forming) (MNXR55176_i), EC 6.1.1.16
   H(+) + ATP + L-cysteine zwitterion + tRNA(Cys) ⇌ diphosphate(3-) + AMP + L-cysteinyl-tRNA(Cys)  (intracellular)
   Genes: SAHV_0527

4. L-Isoleucine:tRNA(Ile) ligase (AMP-forming) (MNXR48610_i), EC 6.1.1.5
   H(+) + diphosphate(3-) + AMP + L-isoleucyl-tRNA(Ile) ⇌ L-isoleucine zwitterion + ATP + tRNA(Ile)  (intracellular)
   Genes: SAHV_1183

5. L-Asparagine:tRNA(Asn) ligase (AMP-forming) (MNXR48605_i), EC 6.1.1.22
   H(+) + diphosphate(3-) + AMP + Asn-tRNA(Asn) ⇌ L-asparagine zwitterion + ATP + tRNA(Asn)  (intracellular)
   Genes: SAHV_1442

6. L-Histidine:tRNA(His) ligase (AMP-forming) (MNXR48609_i), EC 6.1.1.21
   H(+) + diphosphate(3-) + AMP + L-histidyl-tRNA(His) ⇌ L-histidine zwitterion + ATP + tRNA(His)  (intracellular)
   Genes: SAHV_1618

7. L-Phenylalanine:tRNA(Ala) ligase (AMP-forming) (MNXR48614_i), EC 6.1.1.20
   H(+) + diphosphate(3-) + AMP + L-phenylalanyl-tRNA(Phe) ⇌ ATP + tRNA(Phe) + L-phenylalanine  (intracellular)
   Genes: SAHV_1129 or SAHV_1130

8. L-Arginine:tRNA(Arg) ligase (AMP-forming) (MNXR48603_i), EC 6.1.1.19
   2 H(+) + diphosphate(3-) + AMP + Arg-tRNA(Arg) ⇌ ATP + L-argininium(1+) + tRNA(Arg)  (intracellular)
   Genes: SAHV_0605

9. glycine:tRNA(Gly) ligase (AMP-forming) (MNXR48608_i), EC 6.1.1.14
   H(+) + diphosphate(3-) + AMP + glycyl-tRNA(Gly) ⇌ glycine + ATP + tRNA(Gly)  (intracellular)
   Genes: SAHV_1552

10. L-Aspartate:tRNA(Asp) ligase (AMP-forming) (MNXR55086_i), EC 6.1.1.12, 6.1.1.23
   ATP + L-aspartate(1-) + tRNA(Asp) ⇌ diphosphate(3-) + AMP + L-aspartyl-tRNA(Asn)  (intracellular)
   Genes: SAHV_1617

11. Asp-tRNA(Asn):L-glutamine amido-ligase (ADP-forming) (MNXR36000_i), EC 6.3.5.6
   H2O + ATP + L-glutamine zwitterion + L-aspartyl-tRNA(Asn) ⇌ 2 H(+) + ADP + L-glutamate + Asn-tRNA(Asn) + phosphate  (intracellular)
   Genes: SAHV_1884 or SAHV_1885 or SAHV_1886

12. Glu-tRNA(Gln):L-glutamine amido-ligase(ADP-forming) (MNXR59559_i), EC 6.3.5.7
   H2O + ATP + L-glutamine zwitterion + L-glutamyl-tRNA(Glu) ⇌ 2 H(+) + ADP + L-glutamate + Gln-tRNA(Gln) + phosphate  (intracellular)
   Genes: SAHV_1884 or SAHV_1885 or SAHV_1886

13. L-Glutamate:tRNA(Gln) ligase (AMP-forming) (MNXR59509_i), EC 6.1.1.24
   H(+) + ATP + tRNA(Gln) + L-glutamate ⇌ diphosphate(3-) + AMP + L-glutamyl-tRNA(Glu)  (intracellular)
   Genes: SAHV_0525

14. L-glutamate:tRNA(Glu) ligase (AMP-forming) (MNXR48752_i), EC 6.1.1.17, 6.1.1.24
   ATP + L-glutamate + tRNA(Glu) ⇌ diphosphate(3-) + AMP + L-glutamyl-tRNA(Glu)  (intracellular)
   Genes: SAHV_0525

15. L-Serine:tRNA(Ser) ligase (AMP-forming) (MNXR48615_i), EC 6.1.1.11
   H(+) + diphosphate(3-) + AMP + L-seryl-tRNA(Ser) ⇌ ATP + L-serine + tRNA(Ser)  (intracellular)
   Genes: SAHV_0009

16. L-serine:tRNASec ligase (AMP-forming) (MNXR60695_i), EC 6.1.1.11
   H(+) + ATP + L-serine + tRNA(Sec) ⇌ diphosphate(3-) + AMP + L-seryl-tRNA(Sec)  (intracellular)
   Genes: SAHV_0009

17. L-Valine:tRNAVal ligase (AMP-forming) (MNXR50045_i), EC 6.1.1.9
   H(+) + diphosphate(3-) + AMP + L-valyl-tRNA(Val) ⇌ L-valine zwitterion + ATP + tRNA(Val)  (intracellular)
   Genes: SAHV_1650

18. L-Alanine:tRNA(Ala) ligase (AMP-forming) (MNXR39686_i), EC 6.1.1.7
   H(+) + diphosphate(3-) + AMP + Ala-tRNA(Ala) ⇌ ATP + L-alanine zwitterion + tRNA(Ala)  (intracellular)
   Genes: SAHV_1605

19. L-Lysine:tRNALys ligase (AMP-forming) (MNXR55679_i), EC 6.1.1.6
   H(+) + ATP + L-lysinium(1+) + MNXM95609 ⇌ diphosphate(3-) + AMP + L-lysyl-tRNA(Lys)  (intracellular)
   Genes: SAHV_0514

20. L-Leucine:tRNA(Leu) ligase (AMP-forming) (MNXR48611_i), EC 6.1.1.4
   H(+) + diphosphate(3-) + AMP + Leu-tRNA(Leu) ⇌ L-leucine zwitterion + ATP + tRNA(Leu)  (intracellular)
   Genes: SAHV_1746

21. L-Threonine:tRNA(Thr) ligase (AMP-forming) (MNXR48616_i), EC 6.1.1.3
   H(+) + diphosphate(3-) + AMP + L-threonyl-tRNA(Thr) ⇌ L-threonine zwitterion + ATP + tRNA(Thr)  (intracellular)
   Genes: SAHV_1669

22. L-Tryptophan -tRNA(Trp) ligase (AMP-forming) (MNXR48617_i), EC 6.1.1.2
   H(+) + diphosphate(3-) + AMP + L-tryptophyl-tRNA(Trp) ⇌ ATP + tRNA(Trp) + L-tryptophan zwitterion  (intracellular)
   Genes: SAHV_0991

23. L-Tyrosine:tRNA(Tyr) ligase (AMP-forming) (MNXR39679_i), EC 6.1.1.1
   H(+) + diphosphate(3-) + AMP + L-tyrosyl-tRNA(Tyr) ⇌ ATP + L-tyrosine zwitterion + tRNA(Tyr)  (intracellular)
   Genes: SAHV_1715

24. L-proline:tRNA(Pro) ligase (AMP-forming) (MNXR39691_i), EC 6.1.1.15
   H(+) + diphosphate(3-) + AMP + L-prolyl-tRNA(Pro) ⇌ L-proline + ATP + tRNA(Pro)  (intracellular)
   Genes: SAHV_1253

Genes: SAHV_1206, SAHV_1183, SAHV_1442, SAHV_1618, SAHV_1129, SAHV_1130, SAHV_0605, SAHV_0527, SAHV_1552, SAHV_1617, SAHV_0009, SAHV_0487, SAHV_1650, SAHV_1605, SAHV_0514, SAHV_1746, SAHV_1669, SAHV_0991, SAHV_1715, SAHV_1253, SAHV_1884, SAHV_1885, SAHV_1886, SAHV_0525